One subsystem of Path2Models BMID000000140495, a genome-scale metabolic model of Synechococcus sp. (strain ATCC 27144 / PCC 6301 / SAUG 1402/1): 10 reactions and 12 genes.
The model assigns no subsystems; reactions are grouped by the KEGG pathway of their KEGG reaction, so a group may be only a fragment of its pathway. Arrows are two-way because the pipeline did not curate directions.

1. CDP-diacylglycerol:sn-glycerol-3-phosphate 3-phosphatidyltransferase, EC 2.7.8.5
   H(+) + CMP + 3-(3-sn-phosphatidyl)-sn-glycerol 1-phosphate <=> a CDP-diacylglycerol + sn-glycerol 3-phosphate(2-)  (intracellular)
   Genes: syc2269_c or MetaCyc_GCDQ_2325_MONOMER
   KEGG R01801

2. CTP:phosphatidate cytidyltransferase, EC 2.7.7.41
   H(+) + diphosphate(3-) + a CDP-diacylglycerol <=> H(+) + a 1,2-diacylglycerol-3-phosphate + CTP(3-)  (intracellular)
   Genes: syc1121_d or MetaCyc_GCDQ_1148_MONOMER
   KEGG R01799

3. acyl-CoA:1-acyl-sn-glycerol-3-phosphate 2-O-acyltransferase, EC 2.3.1.51
   a 1,2-diacylglycerol-3-phosphate + CoA <=> 1-acyl-sn-glycerol 3-phosphate + acyl-CoA  (intracellular)
   Genes: syc0100_c or MetaCyc_GCDQ_102_MONOMER
   KEGG R02241

4. acyl-CoA:sn-glycerol-3-phosphate 1-O-acyltransferase, EC 2.3.1.15
   CoA + 1-acyl-sn-glycerol 3-phosphate <=> acyl-CoA + sn-glycerol 3-phosphate(2-)  (intracellular)
   Genes: syc0103_c or syc2036_c or MetaCyc_GCDQ_105_MONOMER
   KEGG R00851

5. sn-Glycerol-3-phosphate:NAD+ 2-oxidoreductase, EC 1.1.1.261, 1.1.1.8, 1.1.1.94
   H(+) + NADH(2-) + glycerone phosphate <=> sn-glycerol 3-phosphate(2-) + NAD(+)  (intracellular)
   Genes: MetaCyc_GCDQ_1628_MONOMER
   KEGG R00842

6. sn-Glycerol-3-phosphate:NADP+ 2-oxidoreductase, EC 1.1.1.261, 1.1.1.94
   H(+) + NADPH + glycerone phosphate <=> NADP(+) + sn-glycerol 3-phosphate(2-)  (intracellular)
   Genes: MetaCyc_GCDQ_1628_MONOMER
   KEGG R00844

7. Phosphatidylglycerophosphate phosphohydrolase, EC 3.1.3.27
   H2O + 3-(3-sn-phosphatidyl)-sn-glycerol 1-phosphate <=> sn-glycerol 3-phosphate(2-) + phosphate  (intracellular)
   KEGG R02029

8. ATP:1,2-diacylglycerol 3-phosphotransferase, EC 2.7.1.107
   H(+) + a 1,2-diacylglycerol-3-phosphate + ADP <=> ATP + 1,2-diacyl-sn-glycerol  (intracellular)
   Genes: syc1114_d or MetaCyc_GCDQ_1141_MONOMER
   KEGG R02240

9. 1,2-diacyl-sn-glycerol 3-phosphate phosphohydrolase, EC 3.1.3.4, 3.1.3.81
   1,2-diacyl-sn-glycerol + phosphate <=> a 1,2-diacylglycerol-3-phosphate + H2O  (intracellular)
   Genes: syc1114_d
   KEGG R02239

10. CTP:1,2-diacyl-sn-glycerol 3-phosphotransferase, EC 2.7.1.174
   H(+) + a 1,2-diacylglycerol-3-phosphate + CDP <=> 1,2-diacyl-sn-glycerol + CTP(3-)  (intracellular)
   Genes: syc1114_d
   KEGG R09944

Subsystem: Glycerophospholipid metabolism